One subsystem of JX_bin_6_pep (JianfengLiu1/Biohydrogen_GEMs_iMeta), a genome-scale metabolic model of an organism or community that the file does not name: 6 reactions and 1 gene.
The model file names no subsystems; reactions are grouped by the subsystem or pathway that their identifiers have in BiGG, VMH, KEGG or MetaCyc, so a group may be only a fragment of its pathway.

1. NADH hydratase
   H2O + NADH => (R)-NADHX  (cytosol)
   Genes: none (spontaneous)

2. NADHX epimerase
   Adenosine 5'-(3-{5-[(2S)-5-carbamoyl-2-hydroxy-3,4-dihydropyridin-1-yl]-5-deoxy-?-D-ribofuranosyl} dihydrogen diphosphate) <=> (R)-NADHX  (cytosol)
   Genes: JX_bin_6_GM001385

3. NADHX dehydratase
   ADP + Adenosine 5'-(3-{5-[(2S)-5-carbamoyl-2-hydroxy-3,4-dihydropyridin-1-yl]-5-deoxy-?-D-ribofuranosyl} dihydrogen diphosphate) => AMP + H+ + NADH + Phosphate  (cytosol)
   Genes: JX_bin_6_GM001385

4. NADPH hydratase
   H2O + NADPH => (R)-NADPHX  (cytosol)
   Genes: none (spontaneous)

5. NADPHX epimerase
   (R)-NADPHX <=> (S)-NADPHX  (cytosol)
   Genes: JX_bin_6_GM001385

6. NADPHX dehydratase
   ADP + (S)-NADPHX => AMP + H+ + NADPH + Phosphate  (cytosol)
   Genes: JX_bin_6_GM001385

Subsystem: Metabolite Repair